A KEGG organism pathway
Organism: Treponema pedis (Prokaryotes > Bacteria > Spirochaetota > Treponema) (part 3 of 4)
Projected from a reference pathway through KEGG orthologs, so not all of it need apply to this organism.

Further reactions
- Nicotinate D-ribonucleotide <=> Deamino-NAD+. ATP + Nicotinate D-ribonucleotide <=> Diphosphate + Deamino-NAD+ (R03005, EC 2.7.7.18). Catalysed by nicotinate-nucleotide adenylyltransferase: nadD (TPE_0429).
- Deamino-NAD+ <=> NAD+. ATP + Deamino-NAD+ + L-Glutamine + H2O <=> AMP + Diphosphate + NAD+ + L-Glutamate (R00257, EC 6.3.5.1). Catalysed by NAD+ synthase (glutamine-hydrolysing): nadE (TPE_0149).
- Anthraniloyl-CoA <=> 2-Methylquinolin-4-ol. Anthraniloyl-CoA + 2 Malonyl-CoA <=> 2-Methylquinolin-4-ol + 3 CO2 + 3 CoA (R12049, EC 2.3.1.-). Catalysed by acyl carrier protein: acpP (TPE_2349).
- 2-Dehydropantoate <=> (R)-Pantoate. (R)-Pantoate + NADP+ <=> 2-Dehydropantoate + NADPH + H+ (R02472, EC 1.1.1.169). Catalysed by 2-dehydropantoate 2-reductase: TPE_0341.
- D-4'-Phosphopantothenate <=> (R)-4'-Phosphopantothenoyl-L-cysteine. CTP + D-4'-Phosphopantothenate + L-Cysteine <=> CMP + Diphosphate + (R)-4'-Phosphopantothenoyl-L-cysteine (R04231, EC 6.3.2.5). Catalysed by phosphopantothenoylcysteine decarboxylase / phosphopantothenate---cysteine ligase: dfp (TPE_2490).
- (R)-4'-Phosphopantothenoyl-L-cysteine <=> Pantetheine 4'-phosphate. (R)-4'-Phosphopantothenoyl-L-cysteine <=> Pantetheine 4'-phosphate + CO2 (R03269, EC 4.1.1.36). Catalysed by phosphopantothenoylcysteine decarboxylase / phosphopantothenate---cysteine ligase: dfp.
- Pantetheine 4'-phosphate <=> Dephospho-CoA. ATP + Pantetheine 4'-phosphate <=> Diphosphate + Dephospho-CoA (R03035, EC 2.7.7.3). Catalysed by pantetheine-phosphate adenylyltransferase: coaD (TPE_2519).
- Acetate <=> Acetyl-CoA. ATP + Acetate + CoA <=> AMP + Diphosphate + Acetyl-CoA (R00235, EC 6.2.1.1). Catalysed by acetyl-CoA synthetase: TPE_0985.
- 2-Dehydro-3-deoxy-D-gluconate <=> 2-Dehydro-3-deoxy-6-phospho-D-gluconate. ATP + 2-Dehydro-3-deoxy-D-gluconate <=> ADP + 2-Dehydro-3-deoxy-6-phospho-D-gluconate (R01541, EC 2.7.1.45). Catalysed by 2-dehydro-3-deoxygluconokinase: TPE_0516.
- IMP <=> Inosine. IMP + H2O <=> Inosine + Orthophosphate (R01126, EC 3.1.3.5). Catalysed by 5'-nucleotidase / UDP-sugar diphosphatase: TPE_0395.
- AMP <=> Adenosine. AMP + H2O <=> Adenosine + Orthophosphate (R00183, EC 3.1.3.5). Catalysed by 5'-nucleotidase / UDP-sugar diphosphatase: TPE_0395.
- Inosine <=> Hypoxanthine. Inosine + Orthophosphate <=> Hypoxanthine + alpha-D-Ribose 1-phosphate (R01863, EC 2.4.2.1). Catalysed by purine-nucleoside phosphorylase: deoD.
- Thiamin monophosphate <=> Thiamine. Thiamin monophosphate + H2O <=> Thiamine + Orthophosphate (R02135, EC 3.1.3.100). Catalysed by ribosome biogenesis GTPase / thiamine phosphate phosphatase: yjeQ (TPE_1956), TPE_2608.
- 17alpha-Hydroxyprogesterone <=> 5alpha-Pregnan-17alpha-ol-3,20-dione. 5alpha-Pregnan-17alpha-ol-3,20-dione + NADP+ <=> 17alpha-Hydroxyprogesterone + NADPH + H+ (R13215, EC 1.3.1.22). Catalysed by 3-oxo-5-alpha-steroid 4-dehydrogenase 1: TPE_0965.
- 2-trans,6-trans-Farnesal <=> Farnesoic acid. 2-trans,6-trans-Farnesal + NAD+ + H2O <=> Farnesoic acid + NADH + H+ (R08146, EC 1.2.1.3). Catalysed by aldehyde dehydrogenase (NAD+): TPE_1189.
- Starch <=> Maltodextrin. Starch + n H2O <=> (n+1) Maltodextrin (R11261, EC 3.2.1.68). Catalysed by isoamylase: TPE_0757.
- S-Adenosyl-L-homocysteine <=> S-Ribosyl-L-homocysteine. S-Adenosyl-L-homocysteine + H2O <=> S-Ribosyl-L-homocysteine + Adenine (R00194, EC 3.2.2.9). Catalysed by adenosylhomocysteine nucleosidase: TPE_0492, TPE_0833.
- Carbamoyl phosphate <=> L-Citrulline. Carbamoyl phosphate + L-Ornithine <=> Orthophosphate + L-Citrulline (R01398, EC 2.1.3.3). Catalysed by ornithine carbamoyltransferase: argF (TPE_2385).
- O-Phospho-L-homoserine <=> L-Threonine. O-Phospho-L-homoserine + H2O <=> L-Threonine + Orthophosphate (R01466, EC 4.2.3.1). Catalysed by threonine synthase: TPE_0760, TPE_1801.
- Dephospho-CoA <=> CoA. ATP + Dephospho-CoA <=> ADP + CoA (R00130, EC 2.7.1.24). Catalysed by dephospho-CoA kinase: TPE_1751.
- L-Serine <=> Pyruvate. L-Serine <=> Pyruvate + Ammonia (R00220, EC 4.3.1.17). Catalysed by L-serine dehydratase: sdhA (TPE_0221), sdhB (TPE_0222).
- 3-Aminopropanal <=> beta-Alanine. 3-Aminopropanal + NAD+ + H2O <=> beta-Alanine + NADH + H+ (R00904, EC 1.2.1.3). Catalysed by aldehyde dehydrogenase (NAD+): TPE_1189.
- Decaprenol phosphate + UDP-N-acetyl-D-glucosamine <=> GlcNAc-pyrophosphoryldecaprenol. UDP-N-acetyl-D-glucosamine + Decaprenol phosphate <=> UMP + GlcNAc-pyrophosphoryldecaprenol (R12075, EC 2.7.8.35). Catalysed by UDP-GlcNAc:undecaprenyl-phosphate/decaprenyl-phosphate GlcNAc-1-phosphate transferase: TPE_0568.
- GDP-4-dehydro-6-deoxy-D-mannose <=> GDP-4-amino-4,6-dideoxy-alpha-D-mannose. GDP-4-amino-4,6-dideoxy-alpha-D-mannose + 2-Oxoglutarate <=> GDP-4-dehydro-6-deoxy-D-mannose + L-Glutamate (R10460, EC 2.6.1.102). Catalysed by perosamine synthetase: TPE_0191.
- Testosterone <=> Dihydrotestosterone. Dihydrotestosterone + NADP+ <=> Testosterone + NADPH + H+ (R02497, EC 1.3.1.22). Catalysed by 3-oxo-5-alpha-steroid 4-dehydrogenase 1: TPE_0965.
- N4-Acetylaminobutanal <=> 4-Acetamidobutanoate. N4-Acetylaminobutanal + NAD+ + H2O <=> 4-Acetamidobutanoate + NADH + H+ (R05050, EC 1.2.1.3). Catalysed by aldehyde dehydrogenase (NAD+): TPE_1189.
- 1-Acyl-sn-glycerol 3-phosphate <=> Phosphatidate. Phosphatidate + CoA <=> 1-Acyl-sn-glycerol 3-phosphate + Acyl-CoA (R02241, EC 2.3.1.51). Catalysed by 1-acyl-sn-glycerol-3-phosphate acyltransferase: TPE_1689.
- 2,5-Dioxopentanoate <=> 2-Oxoglutarate. 2,5-Dioxopentanoate + NADP+ + H2O <=> 2-Oxoglutarate + NADPH + H+ (R00264, EC 1.2.1.3). Catalysed by aldehyde dehydrogenase (NAD+): TPE_1189.
- Chorismate <=> Prephenate (R01715, EC 5.4.99.5). Catalysed by chorismate mutase: aroH (TPE_0267).
- alpha-D-Glucose 6-phosphate <=> D-Glucose 1-phosphate. D-Glucose 1-phosphate <=> alpha-D-Glucose 6-phosphate (R00959, EC 5.4.2.2). Catalysed by phosphoglucomutase: TPE_2214, TPE_2574.
- Phosphatidate <=> CDP-diacylglycerol. CTP + Phosphatidate <=> Diphosphate + CDP-diacylglycerol (R01799, EC 2.7.7.41). Catalysed by phosphatidate cytidylyltransferase: cdsA (TPE_2152).
- D-Mannose <=> D-Mannose 6-phosphate. ATP + D-Mannose <=> ADP + D-Mannose 6-phosphate (R01326, EC 2.7.1.1). Catalysed by hexokinase: TPE_0072.
- L-Ornithine <=> Putrescine. L-Ornithine <=> Putrescine + CO2 (R00670, EC 4.1.1.17). Catalysed by ornithine decarboxylase: TPE_1508.
- UDP-N-acetyl-alpha-D-glucosamine <=> UDP-N-acetyl-D-mannosamine (R00420, EC 5.1.3.14). Catalysed by UDP-N-acetylglucosamine 2-epimerase (non-hydrolysing): TPE_0195.
- Hexadecanoic acid <=> Palmitoyl-CoA. ATP + Hexadecanoic acid + CoA <=> AMP + Palmitoyl-CoA + Diphosphate (R01280, EC 6.2.1.3). Catalysed by long-chain-fatty-acid---CoA ligase: TPE_0470, TPE_0666, TPE_2471.
- Ubiquinone + NADH + H+ => Ubiquinol + NAD+. Ubiquinone + NADH + H+ + 4 H+ <=> Ubiquinol + NAD+ + 4 H+ (R11945, EC 7.1.1.2). Catalysed by NADH-quinone oxidoreductase subunit F: TPE_0918.
- D-Ribose 5-phosphate <=> 5-Phospho-alpha-D-ribose 1-diphosphate. ATP + D-Ribose 5-phosphate <=> AMP + 5-Phospho-alpha-D-ribose 1-diphosphate (R01049, EC 2.7.6.1). Catalysed by ribose-phosphate pyrophosphokinase: prs (TPE_0599).
- D-Ribose 5-phosphate + D-Glyceraldehyde 3-phosphate + L-Glutamine <=> Pyridoxal phosphate. D-Ribose 5-phosphate + D-Glyceraldehyde 3-phosphate + L-Glutamine <=> Pyridoxal phosphate + L-Glutamate + 3 H2O + Orthophosphate (R10089, EC 4.3.3.6). Catalysed by pyridoxal 5'-phosphate synthase pdxS subunit: TPE_1080.
- 2-Oxoadipate <=> Glutaryl-CoA. 2-Oxoadipate + CoA + NAD+ <=> Glutaryl-CoA + CO2 + NADH + H+ (R01933, EC 1.2.1.-). Catalysed by dihydrolipoyl dehydrogenase: lpdA.
- Malonyl-[acyl-carrier protein] + Hexadecanoyl-[acp] <=> 3-Oxostearoyl-[acp]. Hexadecanoyl-[acp] + Malonyl-[acyl-carrier protein] <=> 3-Oxostearoyl-[acp] + Acyl-carrier protein + CO2 (R07762, EC 2.3.1.179). Catalysed by 3-oxoacyl-[acyl-carrier-protein] synthase II: fabF.
- 3-Oxostearoyl-[acp] <=> (3R)-3-Hydroxyoctadecanoyl-[acyl-carrier protein]. 3-Oxostearoyl-[acp] + NADPH + H+ <=> (3R)-3-Hydroxyoctadecanoyl-[acyl-carrier protein] + NADP+ (R07763, EC 1.1.1.100). Catalysed by 3-oxoacyl-[acyl-carrier protein] reductase: TPE_2030.
- (3R)-3-Hydroxyoctadecanoyl-[acyl-carrier protein] <=> (2E)-Octadecenoyl-[acp]. (3R)-3-Hydroxyoctadecanoyl-[acyl-carrier protein] <=> (2E)-Octadecenoyl-[acp] + H2O (R07764, EC 2.3.1.-, 4.2.1.-). Catalysed by 3-hydroxyacyl-[acyl-carrier-protein] dehydratase: TPE_1820.
- Octanoic acid <=> [Lipoyl-carrier protein E2]-N6-octanoyl-L-lysine. ATP + Octanoic acid + Lipoyl-carrier protein E2 <=> [Lipoyl-carrier protein E2]-N6-octanoyl-L-lysine + AMP + Diphosphate (R12429, EC 6.3.1.20). Catalysed by lipoate---protein ligase: yhfJ (TPE_0767).
- CoA <=> Acyl-carrier protein. CoA + Apo-[acyl-carrier protein] <=> Adenosine 3',5'-bisphosphate + Acyl-carrier protein (R01625, EC 2.7.8.7). Catalysed by holo-[acyl-carrier protein] synthase: TPE_2197.
- Crotonoyl-CoA <=> Butanoyl-CoA. Butanoyl-CoA + NAD+ <=> Crotonoyl-CoA + NADH + H+ (R01171, EC 1.3.1.44). Catalysed by enoyl-[acyl-carrier protein] reductase / trans-2-enoyl-CoA reductase (NAD+): TPE_2028.
- Propanoyl-CoA <=> Propanoyl phosphate. Propanoyl-CoA + Orthophosphate <=> Propanoyl phosphate + CoA (R00921, EC 2.3.1.8). Catalysed by phosphate acetyltransferase: pta.
- Fumarate <=> L-Aspartate. L-Aspartate <=> Fumarate + Ammonia (R00490, EC 4.3.1.1). Catalysed by aspartate ammonia-lyase: aspA (TPE_2370).
- L-Glutamate <=> L-Glutamine. L-Glutamine + H2O <=> L-Glutamate + Ammonia (R00256, EC 3.5.1.2). Catalysed by phosphoribosylformylglycinamidine synthase subunit PurQ / glutaminase: purQ.
- L-Glutamate <=> D-Glutamate (R00260, EC 5.1.1.3). Catalysed by glutamate racemase: TPE_1957.
- 2-Oxoglutarate <=> L-Glutamate. 2 L-Glutamate + NADP+ <=> L-Glutamine + 2-Oxoglutarate + NADPH + H+ (R00114, EC 1.4.1.13). Catalysed by glutamate synthase (NADPH) small chain: gltA.
- 2-Oxoglutarate <=> L-Glutamate. L-Glutamate + NAD+ + H2O <=> 2-Oxoglutarate + Ammonia + NADH + H+ (R00243, EC 1.4.1.2). Catalysed by glutamate dehydrogenase: gdhA (TPE_2127).
- Pyridoxine <=> Pyridoxine phosphate. ATP + Pyridoxine <=> ADP + Pyridoxine phosphate (R01909, EC 2.7.1.35). Catalysed by pyridoxine kinase: thiD (TPE_0825).
- Glycine <=> L-2-Amino-3-oxobutanoic acid. Acetyl-CoA + Glycine <=> CoA + L-2-Amino-3-oxobutanoic acid (R00371, EC 2.3.1.29). Catalysed by glycine C-acetyltransferase: TPE_1885.
- Ammonia <=> Carbamoyl phosphate. ATP + Ammonia + HCO3- <=> ADP + Carbamoyl phosphate + H2O (R00150, EC 2.7.2.2). Catalysed by carbamate kinase: arcC (TPE_1686).
- L-Aspartate <=> D-Aspartate (R00491, EC 5.1.1.13). Catalysed by aspartate racemase: TPE_1804.
- Acetate <=> Acetyl adenylate. ATP + Acetate <=> Diphosphate + Acetyl adenylate (R00316, EC 6.2.1.1). Catalysed by acetyl-CoA synthetase: TPE_0985.
- Acetyl adenylate <=> Acetyl-CoA. Acetyl adenylate + CoA <=> AMP + Acetyl-CoA (R00236, EC 6.2.1.1). Catalysed by acetyl-CoA synthetase: TPE_0985.
- Acetaldehyde <=> Acetate. Acetaldehyde + NAD+ + H2O <=> Acetate + NADH + H+ (R00710, EC 1.2.1.3). Catalysed by aldehyde dehydrogenase (NAD+): TPE_1189.
- Acetyl phosphate <=> Acetate. Acetyl phosphate + H2O <=> Acetate + Orthophosphate (R00317, EC 3.6.1.7). Catalysed by acylphosphatase: TPE_0753.
- Pyruvate <=> Acetyl-CoA. Acetyl-CoA + Formate <=> CoA + Pyruvate (R00212, EC 2.3.1.54). Catalysed by formate C-acetyltransferase: TPE_1458.
- Pyruvate <=> L-Cysteine. L-Cysteine + H2O <=> Hydrogen sulfide + Pyruvate + Ammonia (R00782, EC 4.4.1.13). Catalysed by cysteine-S-conjugate beta-lyase: TPE_1090.
- L-Cystine <=> Thiocysteine. L-Cystine + H2O <=> Pyruvate + Ammonia + Thiocysteine (R02408, EC 4.4.1.13). Catalysed by cysteine-S-conjugate beta-lyase: TPE_1090.
- D-Alanine <=> D-Alanyl-D-alanine. ATP + 2 D-Alanine <=> ADP + Orthophosphate + D-Alanyl-D-alanine (R01150, EC 6.3.2.4). Catalysed by D-alanine-D-alanine ligase: ddl (TPE_1653).
- L-Cysteine + [Enzyme]-cysteine <=> [Enzyme]-S-sulfanylcysteine. [Enzyme]-cysteine + L-Cysteine <=> [Enzyme]-S-sulfanylcysteine + L-Alanine (R07460, EC 2.8.1.7). Catalysed by cysteine desulfurase: TPE_0490.
- Phosphoenolpyruvate <=> Pyruvate. Nucleoside triphosphate + Pyruvate <=> NDP + Phosphoenolpyruvate (R02320, EC 2.7.1.40). Catalysed by pyruvate kinase: pyk.
- Oxaloacetate <=> Pyruvate. Oxaloacetate + 2 Sodium cation <=> Pyruvate + CO2 + 2 Sodium cation (R12212, EC 7.2.4.2). Catalysed by oxaloacetate decarboxylase (Na+ extruding) subunit alpha: TPE_1041; carboxybiotin decarboxylase: TPE_1044.
- L-Threonine O-3-phosphate <=> D-1-Aminopropan-2-ol O-phosphate. L-Threonine O-3-phosphate <=> D-1-Aminopropan-2-ol O-phosphate + CO2 (R06530, EC 4.1.1.81). Catalysed by threonine-phosphate decarboxylase: TPE_0828.
- Glyoxylate <=> Glycolate. Glycolate + NAD+ <=> Glyoxylate + NADH + H+ (R00717, EC 1.1.1.29). Catalysed by glycerate dehydrogenase: hprA.
- 2-Oxoglutarate <=> Succinyl-CoA. 2-Oxoglutarate + CoA + NAD+ <=> Succinyl-CoA + CO2 + NADH + H+ (R08549, EC 1.2.1.105). Catalysed by dihydrolipoyl dehydrogenase: lpdA.
- D-Glutamate <=> D-Glutamine. D-Glutamine + H2O <=> D-Glutamate + Ammonia (R01579, EC 3.5.1.2). Catalysed by phosphoribosylformylglycinamidine synthase subunit PurQ / glutaminase: purQ.
- (S)-3-Hydroxyisobutyrate <=> (S)-Methylmalonate semialdehyde. (S)-3-Hydroxyisobutyrate + NAD+ <=> (S)-Methylmalonate semialdehyde + NADH + H+ (R05066, EC 1.1.1.31). Catalysed by 3-hydroxyisobutyrate dehydrogenase: TPE_2051.
- (S)-Methylmalonate semialdehyde <=> Methylmalonate. (S)-Methylmalonate semialdehyde + NAD+ + H2O <=> Methylmalonate + NADH + H+ (R03869, EC 1.2.1.3). Catalysed by aldehyde dehydrogenase (NAD+): TPE_1189.
- 2-Phenylacetamide <=> Phenylacetic acid. 2-Phenylacetamide + H2O <=> Phenylacetic acid + Ammonia (R02540, EC 3.5.1.4). Catalysed by amidase: TPE_1008.
- Mandelonitrile <=> Prunasin. Prunasin + H2O <=> Mandelonitrile + D-Glucose (R02558, EC 3.2.1.21). Catalysed by beta-glucosidase: TPE_1945.
- Prunasin <=> Amygdalin. Prunasin + D-Glucose <=> Amygdalin + H2O (R02985, EC 3.2.1.21). Catalysed by beta-glucosidase: TPE_1945.
- Quercetin <=> Isoquercitrin. Isoquercitrin + H2O <=> Quercetin + beta-D-Glucose (R13065, EC 3.2.1.21). Catalysed by beta-glucosidase: TPE_1945.
- D-Fructose 6-phosphate <=> D-Fructose 1,6-bisphosphate. Diphosphate + D-Fructose 6-phosphate <=> Orthophosphate + D-Fructose 1,6-bisphosphate (R00764, EC 2.7.1.90). Catalysed by diphosphate-dependent phosphofructokinase: TPE_2720.
- GTP <=> Guanosine 3'-diphosphate 5'-triphosphate. ATP + GTP <=> AMP + Guanosine 3'-diphosphate 5'-triphosphate (R00429, EC 2.7.6.5). Catalysed by GTP pyrophosphokinase: TPE_0706, TPE_1422.
- GDP <=> GTP. GTP + Pyruvate <=> GDP + Phosphoenolpyruvate (R00430, EC 2.7.1.40). Catalysed by pyruvate kinase: pyk.
- GTP <=> 3',5'-Cyclic GMP. GTP <=> 3',5'-Cyclic GMP + Diphosphate (R00434, EC 4.6.1.1). Catalysed by adenylate cyclase: TPE_1197, TPE_2595.
- Xanthosine 5'-phosphate <=> Xanthosine. Xanthosine 5'-phosphate + H2O <=> Xanthosine + Orthophosphate (R02719, EC 3.1.3.5). Catalysed by 5'-nucleotidase / UDP-sugar diphosphatase: TPE_0395.
- Xanthosine <=> Xanthine. Xanthosine + Orthophosphate <=> Xanthine + alpha-D-Ribose 1-phosphate (R02297, EC 2.4.2.1). Catalysed by purine-nucleoside phosphorylase: deoD.
- dGTP <=> dGMP. dGTP + H2O <=> dGMP + Diphosphate (R01855, EC 3.6.1.-). Catalysed by XTP/dITP diphosphohydrolase: TPE_0750.
- Deoxyguanosine <=> dGMP. dGMP + H2O <=> Deoxyguanosine + Orthophosphate (R01968, EC 3.1.3.5). Catalysed by 5'-nucleotidase / UDP-sugar diphosphatase: TPE_0395.
- Deoxyguanosine <=> Guanine. Deoxyguanosine + Orthophosphate <=> Guanine + 2-Deoxy-D-ribose 1-phosphate (R01969, EC 2.4.2.1). Catalysed by purine-nucleoside phosphorylase: deoD.
- GTP <=> dGTP. GTP + Formate <=> dGTP + CO2 + H2O (R11633, EC 1.1.98.6). Catalysed by ribonucleoside-triphosphate reductase (formate): nrdD (TPE_2085).
- Dihydrofolate <=> Folate. Dihydrofolate + NAD+ <=> Folate + NADH + H+ (R02235, EC 1.5.1.3). Catalysed by dihydrofolate reductase: TPE_1666.
- Folate <=> Tetrahydrofolate. Tetrahydrofolate + 2 NAD+ <=> Folate + 2 NADH + 2 H+ (R00937, EC 1.5.1.3). Catalysed by dihydrofolate reductase: TPE_1666.
- Tetrahydrofolate <=> Folinic acid. Folinic acid + L-Glutamate <=> Tetrahydrofolate + N-Formyl-L-glutamate (R03189, EC 2.1.2.5). Catalysed by glutamate formiminotransferase / 5-formyltetrahydrofolate cyclo-ligase: TPE_0827.
- Folinic acid <=> 5,10-Methenyltetrahydrofolate. ATP + Folinic acid + H+ <=> ADP + Orthophosphate + 5,10-Methenyltetrahydrofolate (R02301, EC 6.3.3.2). Catalysed by glutamate formiminotransferase / 5-formyltetrahydrofolate cyclo-ligase: TPE_0827; 5-formyltetrahydrofolate cyclo-ligase: TPE_0547.
- Tetrahydrofolate <=> 10-Formyltetrahydrofolate. L-Methionyl-tRNA + 10-Formyltetrahydrofolate <=> Tetrahydrofolate + N-Formylmethionyl-tRNA (R03940, EC 2.1.2.9). Catalysed by methionyl-tRNA formyltransferase: TPE_0196, fmt (TPE_2732).
- Tetrahydrofolate <=> 5,10-Methenyltetrahydrofolate. 5'-Phosphoribosylglycinamide + 5,10-Methenyltetrahydrofolate + H2O <=> 5'-Phosphoribosyl-N-formylglycinamide + Tetrahydrofolate (R04326, EC 2.1.2.2). Catalysed by phosphoribosylglycinamide formyltransferase 1: purN.
- Folate <=> Tetrahydrofolate. Tetrahydrofolate + 2 NADP+ <=> Folate + 2 NADPH + 2 H+ (R00940, EC 1.5.1.3). Catalysed by dihydrofolate reductase: TPE_1666.
- Dihydrofolate <=> Folate. Dihydrofolate + NADP+ <=> Folate + NADPH + H+ (R02236, EC 1.5.1.3). Catalysed by dihydrofolate reductase: TPE_1666.
- Thiosulfate <=> Sulfite. Thiosulfate + Cyanide ion <=> Sulfite + Thiocyanate (R01931, EC 2.8.1.1). Catalysed by thiosulfate sulfurtransferase: TPE_1762.
- Adenosine <=> Adenine. Adenosine + Orthophosphate <=> Adenine + alpha-D-Ribose 1-phosphate (R01561, EC 2.4.2.1). Catalysed by purine-nucleoside phosphorylase: deoD.
- AMP <=> Adenine. AMP + Diphosphate <=> Adenine + 5-Phospho-alpha-D-ribose 1-diphosphate (R00190, EC 2.4.2.7). Catalysed by adenine phosphoribosyltransferase: apt (TPE_1800).
- ATP <=> 3',5'-Cyclic AMP. ATP <=> 3',5'-Cyclic AMP + Diphosphate (R00089, EC 4.6.1.1). Catalysed by adenylate cyclase: TPE_1197, TPE_2595.
- dATP <=> dADP. dATP + Pyruvate <=> dADP + Phosphoenolpyruvate (R01138, EC 2.7.1.40). Catalysed by pyruvate kinase: pyk.
- dADP <=> dAMP. ATP + dAMP <=> ADP + dADP (R01547, EC 2.7.4.3). Catalysed by adenylate kinase: adk.
- dAMP <=> Deoxyadenosine. dAMP + H2O <=> Deoxyadenosine + Orthophosphate (R02088, EC 3.1.3.5). Catalysed by 5'-nucleotidase / UDP-sugar diphosphatase: TPE_0395.
- Deoxyadenosine <=> Adenine. Deoxyadenosine + Orthophosphate <=> Adenine + 2-Deoxy-D-ribose 1-phosphate (R02557, EC 2.4.2.1). Catalysed by purine-nucleoside phosphorylase: deoD.
- ATP <=> dATP. ATP + Formate <=> dATP + CO2 + H2O (R11634, EC 1.1.98.6). Catalysed by ribonucleoside-triphosphate reductase (formate): nrdD.
- L-Methionine <=> Methanethiol. L-Methionine + H2O <=> Methanethiol + Ammonia + 2-Oxobutanoate (R00654, EC 4.4.1.11). Catalysed by methionine-gamma-lyase: megL (TPE_1938).
- Cob(I)yrinate a,c diamide <=> Adenosyl cobyrinate a,c diamide. Cob(I)yrinate a,c diamide + ATP <=> Adenosyl cobyrinate a,c diamide + Triphosphate (R05220, EC 2.5.1.17). Catalysed by cob(I)alamin adenosyltransferase: cobO.
- 1-(5'-Phosphoribosyl)-5-amino-4-imidazolecarboxamide <=> 5-Amino-4-imidazolecarboxyamide. 1-(5'-Phosphoribosyl)-5-amino-4-imidazolecarboxamide + Diphosphate <=> 5-Amino-4-imidazolecarboxyamide + 5-Phospho-alpha-D-ribose 1-diphosphate (R04378, EC 2.4.2.7). Catalysed by adenine phosphoribosyltransferase: apt.
- Hypoxanthine <=> Deoxyinosine. Deoxyinosine + Orthophosphate <=> Hypoxanthine + 2-Deoxy-D-ribose 1-phosphate (R02748, EC 2.4.2.1). Catalysed by purine-nucleoside phosphorylase: deoD.
- Dimethylallyl diphosphate <=> tRNA containing 6-isopentenyladenosine. Dimethylallyl diphosphate + tRNA adenine <=> Diphosphate + tRNA containing 6-isopentenyladenosine (R01122, EC 2.5.1.75). Catalysed by tRNA dimethylallyltransferase: miaA-1 (TPE_0027), miaA (TPE_0748).
- 2-Oxobutanoate <=> Propanoyl-CoA. 2-Oxobutanoate + CoA <=> Propanoyl-CoA + Formate (R06987, EC 2.3.1.54). Catalysed by formate C-acetyltransferase: TPE_1458.
- D-Fructose <=> D-Fructose 6-phosphate. ATP + D-Fructose <=> ADP + D-Fructose 6-phosphate (R00760, EC 2.7.1.1). Catalysed by hexokinase: TPE_0072.
- D-Fructose 1-phosphate <=> Glycerone phosphate. D-Fructose 1-phosphate <=> Glycerone phosphate + D-Glyceraldehyde (R02568, EC 4.1.2.13). Catalysed by fructose-bisphosphate aldolase, class I: TPE_0841.
- alpha-D-Glucose <=> beta-D-Glucose (R01602, EC 5.1.3.3). Catalysed by aldose 1-epimerase: galM.
- beta-D-Glucose <=> beta-D-Glucose 6-phosphate. ATP + beta-D-Glucose <=> ADP + beta-D-Glucose 6-phosphate (R01600, EC 2.7.1.1). Catalysed by hexokinase: TPE_0072.
- CTP <=> CMP. CTP + H2O <=> CMP + Diphosphate (R00515, EC 3.6.1.-). Catalysed by nucleoside triphosphate pyrophosphatase: maf (TPE_2202).
- CMP <=> Cytidine. CMP + H2O <=> Cytidine + Orthophosphate (R00511, EC 3.1.3.5). Catalysed by 5'-nucleotidase / UDP-sugar diphosphatase: TPE_0395.
- Cytidine <=> Uridine. Cytidine + H2O <=> Uridine + Ammonia (R01878, EC 3.5.4.5). Catalysed by cytidine deaminase: cdd (TPE_2218).
- Cytidine <=> Cytosine. Cytidine + Orthophosphate <=> Cytosine + alpha-D-Ribose 1-phosphate (R02296, EC 2.4.2.2). Catalysed by pyrimidine-nucleoside phosphorylase: pdp.
- CMP <=> Cytidine. ATP + Cytidine <=> ADP + CMP (R00513, EC 2.7.1.48). Catalysed by uridine kinase: TPE_2340.
- CMP <=> Cytidine. UTP + Cytidine <=> UDP + CMP (R00516). Catalysed by uridine kinase: TPE_2340.
- CMP <=> Cytidine. GTP + Cytidine <=> GDP + CMP (R00517, EC 2.7.1.48). Catalysed by uridine kinase: TPE_2340.
- CMP <=> Cytidine. dATP + Cytidine <=> dADP + CMP (R01548). Catalysed by uridine kinase: TPE_2340.
- CMP <=> Cytidine. dGTP + Cytidine <=> dGDP + CMP (R02091). Catalysed by uridine kinase: TPE_2340.
- CMP <=> Cytidine. dCTP + Cytidine <=> dCDP + CMP (R02371). Catalysed by uridine kinase: TPE_2340.
- CMP <=> Cytidine. dUTP + Cytidine <=> dUDP + CMP (R02372). Catalysed by uridine kinase: TPE_2340.
- CDP <=> CMP. ATP + CMP <=> ADP + CDP (R00512, EC 2.7.4.25). Catalysed by CMP/dCMP kinase: cmk (TPE_1656).
- dUDP <=> dUMP. ATP + dUMP <=> ADP + dUDP (R02098, EC 2.7.4.9). Catalysed by dTMP kinase: tmk.
- dUMP <=> dCMP. dCMP + H2O <=> dUMP + Ammonia (R01663, EC 3.5.4.12). Catalysed by dCMP deaminase: TPE_2099.
- dUTP <=> UTP. UTP + Formate <=> dUTP + CO2 + H2O (R11635, EC 1.1.98.6). Catalysed by ribonucleoside-triphosphate reductase (formate): nrdD.
- CTP <=> dCTP. CTP + Formate <=> dCTP + CO2 + H2O (R11636, EC 1.1.98.6). Catalysed by ribonucleoside-triphosphate reductase (formate): nrdD.
- L-Lysine <=> (3S)-3,6-Diaminohexanoate (R00461, EC 5.4.3.2). Catalysed by lysine 2,3-aminomutase: kamA (TPE_0544).
- Glutaconyl-1-CoA <=> Crotonoyl-CoA. Glutaconyl-1-CoA <=> Crotonoyl-CoA + CO2 (R03028, EC 1.3.8.6, 7.2.4.5). Catalysed by carboxybiotin decarboxylase: TPE_1044.
- L-Serine <=> Dehydroalanine. L-Serine <=> Dehydroalanine + H2O (R00590, EC 4.3.1.17). Catalysed by L-serine dehydratase: sdhA, sdhB.
- L-Serine <=> 5,10-Methylenetetrahydromethanopterin. L-Serine + 5,6,7,8-Tetrahydromethanopterin <=> 5,10-Methylenetetrahydromethanopterin + Glycine + H2O (R09099, EC 2.1.2.1). Catalysed by glycine hydroxymethyltransferase: glyA.
- Chitobiose <=> N-Acetyl-D-glucosamine. Chitobiose + H2O <=> 2 N-Acetyl-D-glucosamine (R00022, EC 3.2.1.52). Catalysed by beta-N-acetylhexosaminidase: TPE_0736, TPE_2101.
- alpha-D-Ribose 1-phosphate <=> D-Ribose 5-phosphate (R01057, EC 5.4.2.2). Catalysed by phosphoglucomutase: TPE_2214, TPE_2574.
- UMP <=> UTP. UTP + H2O <=> UMP + Diphosphate (R00662, EC 3.6.1.-). Catalysed by nucleoside triphosphate pyrophosphatase: maf.
- UMP <=> Uridine. UMP + H2O <=> Uridine + Orthophosphate (R00963, EC 3.1.3.5). Catalysed by 5'-nucleotidase / UDP-sugar diphosphatase: TPE_0395.
- UMP <=> Uracil. UMP + Diphosphate <=> Uracil + 5-Phospho-alpha-D-ribose 1-diphosphate (R00966, EC 2.4.2.9). Catalysed by uracil phosphoribosyltransferase: TPE_1884.
- UMP <=> Uridine. UTP + Uridine <=> UDP + UMP (R00967). Catalysed by uridine kinase: TPE_2340.
- UMP <=> Uridine. GTP + Uridine <=> GDP + UMP (R00968, EC 2.7.1.48). Catalysed by uridine kinase: TPE_2340.
- UMP <=> Uridine. ITP + Uridine <=> IDP + UMP (R00970). Catalysed by uridine kinase: TPE_2340.
- UMP <=> Uridine. dGTP + Uridine <=> dGDP + UMP (R01880). Catalysed by uridine kinase: TPE_2340.
- UMP <=> Uridine. dTTP + Uridine <=> dTDP + UMP (R02097). Catalysed by uridine kinase: TPE_2340.
- UMP <=> Uridine. dCTP + Uridine <=> dCDP + UMP (R02327). Catalysed by uridine kinase: TPE_2340.
- UMP <=> Uridine. dUTP + Uridine <=> dUDP + UMP (R02332). Catalysed by uridine kinase: TPE_2340.
- Thiamin diphosphate <=> Thiamin monophosphate. Thiamin diphosphate + H2O <=> Thiamin monophosphate + Orthophosphate (R00615, EC 3.6.1.-). Catalysed by ribosome biogenesis GTPase / thiamine phosphate phosphatase: yjeQ, TPE_2608.
- Thiamin diphosphate <=> Thiamin triphosphate. Thiamin diphosphate + ADP <=> Thiamin triphosphate + AMP (R11319, EC 2.7.4.3). Catalysed by adenylate kinase: adk.
- 2-Polyprenyl-6-methoxy-1,4-benzoquinone <=> 2-Polyprenyl-3-methyl-6-methoxy-1,4-benzoquinone. 2-Polyprenyl-6-methoxy-1,4-benzoquinone + S-Adenosyl-L-methionine <=> 2-Polyprenyl-3-methyl-6-methoxy-1,4-benzoquinone + S-Adenosyl-L-homocysteine (R08774). Catalysed by demethylmenaquinone methyltransferase / 2-methoxy-6-polyprenyl-1,4-benzoquinol methylase: TPE_1242.
- meso-2,6-Diaminoheptanedioate <=> UDP-N-acetylmuramoyl-L-alanyl-gamma-D-glutamyl-meso-2,6-diaminopimelate. ATP + UDP-N-acetylmuramoyl-L-alanyl-D-glutamate + meso-2,6-Diaminoheptanedioate <=> ADP + Orthophosphate + UDP-N-acetylmuramoyl-L-alanyl-gamma-D-glutamyl-meso-2,6-diaminopimelate (R02788, EC 6.3.2.13). Catalysed by UDP-N-acetylmuramoyl-L-alanyl-D-glutamate--2,6-diaminopimelate ligase: TPE_0889.
- UDP-N-acetylmuramoyl-L-alanyl-gamma-D-glutamyl-meso-2,6-diaminopimelate <=> UDP-N-acetylmuramoyl-L-alanyl-D-glutamyl-6-carboxy-L-lysyl-D-alanyl-D-alanine. ATP + UDP-N-acetylmuramoyl-L-alanyl-gamma-D-glutamyl-meso-2,6-diaminopimelate + D-Alanyl-D-alanine <=> ADP + Orthophosphate + UDP-N-acetylmuramoyl-L-alanyl-D-glutamyl-6-carboxy-L-lysyl-D-alanyl-D-alanine (R04617, EC 6.3.2.10). Catalysed by UDP-N-acetylmuramoyl-tripeptide--D-alanyl-D-alanine ligase: murF (TPE_2122).

Name of this pathway: Metabolic pathways - Treponema pedis
KEGG pathway tped01100
